tRNA Charging (SMP0633620)

Organism: Pseudomonas aeruginosa
Category: Metabolite Pathway / Metabolic
Propagated by homology from SMP0000820

Description
This pathway is a compilation of Escherichia coli tRNA charging reactions involving amino acids transported into the cell. The aminoacyl-tRNA synthetase is an enzyme that attaches the appropriate amino acid onto its tRNA by catalyzing the esterification of a specific cognate amino acid or its precursor to one of all its compatible cognate tRNAs to form an aminoacyl-tRNA, which plays an important role in RNA translation. 20 different Aminoacyl-tRNA synthetases can make 20 different types of aa-tRNA for each amino acid according to the genetic code. This process is called "charging" or "loading" the tRNA with amino acid. Ribosome can transfer the amino acid from tRNA to a growing peptide after the tRNA is charged.